Cardiolipin Biosynthesis CL(8:0/a-13:0/14:0/i-22:0) (SMP0347370)

Organism: Homo sapiens
Category: Metabolite Pathway / Metabolic

Reactions among these elements
1. Dihydroxyacetone phosphate + NADH => Glycerol 3-phosphate + NAD; catalysed by Glycerol-3-phosphate dehydrogenase [NAD(+)], cytoplasmic (GPD1)
2. Octanoyl-CoA + Glycerol 3-phosphate => Coenzyme A + LysoPA(8:0/0:0); catalysed by Glycerol-3-phosphate acyltransferase (GPAM)
3. LysoPA(8:0/0:0) + Anteisotridecanoyl-CoA => Coenzyme A + PA(8:0/a-13:0); catalysed by 1-Acyl-sn-glycerol-3-phosphate acyltransferase epsilon

Proteins
Glycerol-3-phosphate dehydrogenase [NAD(+)], cytoplasmic (GPD1, P21695); 1-Acyl-sn-glycerol-3-phosphate acyltransferase epsilon (AGPAT5, Q9NUQ2); Phosphatidate cytidylyltransferase 2 (CDS2, O95674); CDP-diacylglycerol--glycerol-3-phosphate 3-phosphatidyltransferase, mitochondrial (PGS1, Q32NB8); Phosphatidylglycerophosphatase and protein-tyrosine phosphatase 1 (PTPMT1, Q8WUK0); Cardiolipin synthase (CRLS1, Q9UJA2); Glycerol-3-phosphate acyltransferase

Genes in the diagram
GPAM

Metabolites
Anteisotridecanoyl-CoA; Coenzyme A; Cytidine monophosphate; Cytidine triphosphate; Dihydroxyacetone phosphate; Glycerol 3-phosphate; Hydrogen Ion; LysoPA(8:0/0:0); NAD; NADH; Octanoyl-CoA; PA(8:0/a-13:0); PG(16:0/16:0); Phosphate; Pyrophosphate; Water

Summary
Cardiolipin (CL) is an important component of the inner mitochondrial membrane where it constitutes about 20% of the total lipid composition. It is essential for the optimal function of numerous enzymes that are involved in mitochondrial energy metabolism (Wikipedia). Cardiolipin biosynthesis occurs mainly in the mitochondria, but there also exists an alternative synthesis route for CDP-diacylglycerol that takes place in the endoplasmic reticulum. This second route may supplement this pathway. All membrane-localized enzymes are coloured dark green in the image. First, dihydroxyacetone phosphate (or glycerone phosphate) from glycolysis is used by the cytosolic enzyme glycerol-3-phosphate dehydrogenase [NAD(+)] to synthesize sn-glycerol 3-phosphate. Second, the mitochondrial outer membrane enzyme glycerol-3-phosphate acyltransferase esterifies an acyl-group to the sn-1 position of sn-glycerol 3-phosphate to form 1-acyl-sn-glycerol 3-phosphate (lysophosphatidic acid or LPA). Third, the enzyme 1-acyl-sn-glycerol-3-phosphate acyltransferase converts LPA into phosphatidic acid (PA or 1,2-diacyl-sn-glycerol 3-phosphate) by esterifying an acyl-group to the sn-2 position of the glycerol backbone. PA is then transferred to the inner mitochondrial membrane to continue cardiolipin synthesis. Fourth, magnesium-dependent phosphatidate cytidylyltransferase catalyzes the conversion of PA into CDP-diacylglycerol. Fifth, CDP-diacylglycerol--glycerol-3-phosphate 3-phosphatidyltransferase synthesizes phosphatidylglycerophosphate (PGP). Sixth, phosphatidylglycerophosphatase and protein-tyrosine phosphatase dephosphorylates PGP to form phosphatidylglycerol (PG). Last, cardiolipin synthase catalyzes the synthesis of cardiolipin by transferring a phosphatidyl group from a second CDP-diacylglycerol to PG. It requires a divalent metal cation cofactor.

References
PMID 16678169, PMID 21173190, PMID 22409430, PMID 16460752, PMID 24549054, PMID 7772607, PMID 14702039, PMID 17974005